Geraniol degradation in Vreelandella stevensii S18214
Subsystem of 1177117.3 (emmamglass/ProbioticsAndWomensHealth), a genome-scale metabolic model of Vreelandella stevensii S18214. It holds 5 reactions and 6 genes.
The model file names no subsystems; reactions are grouped by the subsystem or pathway that their identifiers have in BiGG, VMH, KEGG or MetaCyc, so a group may be only a fragment of its pathway.
Gene identifiers with a prefix, such as hhh:CLM76_13115, appear to be sequence matches in KEGG and can belong to other species.

1. 3-hydroxy-5-methylhex-4-enoyl-CoA hydro-lyase (rxn07882_c), EC 4.2.1.-, 4.2.1.17
   (2E)-5-Methylhexa-2,4-dienoyl-CoA + H2O ⇌ 3-Hydroxy-5-methylhex-4-enoyl-CoA  (cytosol)
   Genes: hhh:CLM76_13115 or pspg:AK823_06965

2. 3-hydroxy-5-methylhex-4-enoyl-CoA:NAD+ oxidoreductase (rxn07883_c), EC 1.1.1.35
   3-Hydroxy-5-methylhex-4-enoyl-CoA + NAD ⇌ 5-Methyl-3-oxo-4-hexenoyl-CoA + NADH + H+  (cytosol)
   Genes: hhh:CLM76_13115

3. 3-methylcrotonyl-CoA:acetyl-CoA C-acyltransferase (rxn07884_c), EC 2.3.1.-, 2.3.1.16
   CoA + 5-Methyl-3-oxo-4-hexenoyl-CoA ⇌ Acetyl-CoA + Dimethylacryloyl-CoA  (cytosol)
   Genes: hmd:CTT34_17650 or hhh:CLM76_13120

4. 7-methyl-3-oxo-6-octenoyl-CoA:acetyl-CoA C-acyltransferase (rxn07880_c), EC 2.3.1.-, 2.3.1.16
   CoA + 7-Methyl-3-oxo-6-octenoyl-CoA ⇌ 5-Methylhex-4-enoyl-CoA + Acetyl-CoA  (cytosol)
   Genes: hmd:CTT34_17650 or hhh:CLM76_13120

5. 3-Hydroxy-3-(4-Methylpent-3-En-1-Yl)Glutaryl-Coa Acetate-Lyase (7-Methyl-3-Oxooct-6-Enoyl-Coa-Forming) (rxn07879_c), EC 4.1.3.26, 4.1.3.4
   3-Hydroxy-3-(4-methylpent-3-en-1-yl)glutaryl-CoA ⇌ 7-Methyl-3-oxo-6-octenoyl-CoA + Acetate  (cytosol)
   Genes: hhh:CLM76_06785 or hhh:CLM76_16395

Genes: hhh:CLM76_13115, pspg:AK823_06965, hhh:CLM76_06785, hhh:CLM76_16395, hmd:CTT34_17650, hhh:CLM76_13120